Achromobacter xylosoxidans GCA_016027035.1 (cristalzucsd/Achromobacter_xylosoxidans): Anaplerotic Reactions
Organism: Achromobacter xylosoxidans
8 reactions and 12 genes.
The model file names no subsystems; reactions are grouped by the subsystem or pathway that their identifiers have in BiGG, VMH, KEGG or MetaCyc, so a group may be only a fragment of its pathway.

1. Inorganic triphosphatase (PPA2), EC 3.6.1.25
   Inorganic triphosphate + H2O → H+ + Phosphate + Diphosphate  (cytoplasm)
   Genes: G_QPR97325__46__1 [QPR97325.1] or G_QPR93586__46__1 [QPR93586.1]

2. Inorganic diphosphatase (PPA), EC 3.6.1.1
   Diphosphate + H2O → H+ + 2 Phosphate  (cytoplasm)
   Genes: G_QPR94385__46__1 [QPR94385.1]

3. Isocitrate lyase (ICL), EC 4.1.3.1
   Isocitrate → Glyoxylate + Succinate  (cytoplasm)
   Genes: G_QPR97513__46__1 [QPR97513.1]

4. Malate synthase (MALS), EC 2.3.3.9
   Acetyl-CoA + Glyoxylate + H2O → H+ + L-Malate + CoA  (cytoplasm)
   Genes: G_QPR96150__46__1 [QPR96150.1]

5. Malic enzyme (NAD) (ME1), EC 1.1.1.38, 1.1.1.39
   NAD+ + L-Malate → Pyruvate + NADH + CO2  (cytoplasm)
   Genes: G_QPR94596__46__1 [QPR94596.1] or G_QPR93331__46__1 [QPR93331.1]

6. Malic enzyme (NADP) (ME2), EC 1.1.1.40
   L-Malate + NADP+ → NADPH + Pyruvate + CO2  (cytoplasm)
   Genes: G_QPR94587__46__1 [QPR94587.1] or G_QPR97195__46__1 [QPR97195.1] or G_QPR97063__46__1 [QPR97063.1]

7. Phosphoenolpyruvate carboxykinase (PPCK), EC 4.1.1.49
   ATP + Oxaloacetate → Phosphoenolpyruvate + ADP + CO2  (cytoplasm)
   Genes: G_QPR93985__46__1 [QPR93985.1]

8. Phosphoenolpyruvate carboxylase (PPC), EC 4.1.1.31
   Phosphoenolpyruvate + H2O + CO2 → H+ + Phosphate + Oxaloacetate  (cytoplasm)
   Genes: G_QPR96591__46__1 [QPR96591.1]